model (SysBioChalmers/EnzymeConstrained_humanModels): Heme degradation
Organism: Homo sapiens
3 reactions and 3 genes.

reaction | equation | compartment | EC | gene rule | PMID
HOXG: Heme Oxygenase 1 | 5 H+ + heme + 3 NADPH + 3 O2 → biliverdin + CO + Fe2+ + 3 H2O + 3 NADP+ | cytosol | 1.14.99.3 | HMOX1 or HMOX2 | 16356137
BIDGLCURr: Bilirubin Di-Glucuronide Production | bilirubin-monoglucuronoside + UDP-glucuronate → bilirubin-bisglucuronoside + UDP | endoplasmic reticulum | - | ENSG00000242366 | 6806320, 19880533
UGT1A10c: UDP-Glucuronosyltransferase 1-10 Precursor, Cytosol | bilirubin + UDP-glucuronate ⇌ bilirubin-monoglucuronoside + UDP | cytosol | - | - | 21749716